Starch and sucrose metabolism in Fusobacterium hwasookii ChDC F300
Subsystem of 1307444.5 (emmamglass/PATHGENN), a genome-scale metabolic model of Fusobacterium hwasookii ChDC F300. It holds 6 reactions and 6 genes.
The model file names no subsystems; reactions are grouped by the subsystem or pathway that their identifiers have in BiGG, VMH, KEGG or MetaCyc, so a group may be only a fragment of its pathway.
The model names genes by KEGG entries, such as fhw:RN87_07535. These are probably homologs, not this organism's own genes.

1. Adenosine Diphosphate Glucose Pyrophosphorylase, EC 2.7.7.27
   Glucose-1-phosphate + ATP → ADPglucose + PPi  (cytosol)
   Genes: fhw:RN87_07535 or fhw:RN87_07540

2. 1,4-alpha-D-Glucan:orthophosphate alpha-D-glucosyltransferase, EC 2.4.1.1
   Amylose + Glucose-1-phosphate ⇌ Starch + Phosphate  (cytosol)
   Genes: fhw:RN87_07555 or fhw:RN87_07550

3. rxn11965, EC 2.7.1.69
   TRHL + Protein N-pros-phosphohistidine ⇌ Trehalose 6-phosphate + Protein histidine  (cytosol)
   Genes: fhw:RN87_06810

4. Alpha,Alpha-Trehalose-6-Phosphate Phosphoglucohydrolase, EC 3.2.1.122
   Trehalose 6-phosphate + H2O ⇌ ALPHA-D-GLUCOSE + 6-O-phosphonato-alpha-D-glucopyranose  (cytosol)
   Genes: elp:P12B_c3817

5. Maltose-6'-phosphate 6-phosphoglucohydrolase, EC 3.2.1.122
   maltose-6-phosphate + H2O ⇌ ALPHA-D-GLUCOSE + 6-O-phosphonato-alpha-D-glucopyranose  (cytosol)
   Genes: elp:P12B_c3817

6. Protein-N(pai)-phosphohistidine:sugar N(pai)-phosphotransferase, EC 2.7.1.69
   Maltose + Protein N-pros-phosphohistidine ⇌ maltose-6-phosphate + Protein histidine  (cytosol)
   Genes: fhw:RN87_06810